Carbon fixation in photosynthetic organisms - Legionella pneumophila 2300/99 Alcoy (serogroup 1)
KEGG pathway lpa00710
Organism: Legionella pneumophila 2300/99 Alcoy (serogroup 1) (Prokaryotes > Bacteria > other Gammaproteobacteria > Legionella)
Derived from the reference map by orthology, which does not show that the pathway is active here.
Class: Metabolism > Energy metabolism

CAM (Crassulacean acid metabolism), dark (module M00168, complete in this genome)
1. Phosphoenolpyruvate + CO2 => Oxaloacetate. Orthophosphate + Oxaloacetate <=> H2O + Phosphoenolpyruvate + CO2 (R00345, EC 4.1.1.31). Catalysed by phosphoenolpyruvate carboxylase: ppC (lpa_02324).
2. Oxaloacetate => (S)-Malate. (S)-Malate + NAD+ <=> Oxaloacetate + NADH + H+ (R00342, EC 1.1.1.37). Catalysed by malate dehydrogenase: mdh (lpa_03369).

Reductive pentose phosphate cycle (Calvin cycle) (module M00165, partly present)
1. CO2 + D-Ribulose 1,5-bisphosphate => 3-Phospho-D-glycerate. Reaction R00024. No gene is listed for this step.
2. 3-Phospho-D-glycerate => 3-Phospho-D-glyceroyl phosphate. ATP + 3-Phospho-D-glycerate <=> ADP + 3-Phospho-D-glyceroyl phosphate (R01512, EC 2.7.2.3). Catalysed by phosphoglycerate kinase: pgk (lpa_00207).
3. 3-Phospho-D-glyceroyl phosphate => D-Glyceraldehyde 3-phosphate. D-Glyceraldehyde 3-phosphate + Orthophosphate + NAD+ <=> 3-Phospho-D-glyceroyl phosphate + NADH + H+ (R01061, EC 1.2.1.12). Catalysed by glyceraldehyde 3-phosphate dehydrogenase (phosphorylating): gapA (lpa_00210).
4. D-Glyceraldehyde 3-phosphate <=> Glycerone phosphate (R01015, EC 5.3.1.1). Catalysed by triosephosphate isomerase (TIM): tpiA (lpa_04062).
5. D-Glyceraldehyde 3-phosphate + Glycerone phosphate => D-Fructose 1,6-bisphosphate. D-Fructose 1,6-bisphosphate <=> Glycerone phosphate + D-Glyceraldehyde 3-phosphate (R01068, EC 4.1.2.13). Catalysed by fructose-bisphosphate aldolase, class I: lpa_00720.
6. D-Fructose 1,6-bisphosphate => D-Fructose 6-phosphate. Reaction R00762. No gene is listed for this step.
7. D-Fructose 6-phosphate + D-Glyceraldehyde 3-phosphate <=> D-Erythrose 4-phosphate + D-Xylulose 5-phosphate (R01067, EC 2.2.1.1). Catalysed by transketolase: tktA (lpa_00211).
8. D-Erythrose 4-phosphate + Glycerone phosphate => Sedoheptulose 1,7-bisphosphate. Sedoheptulose 1,7-bisphosphate <=> Glycerone phosphate + D-Erythrose 4-phosphate (R01829, EC 4.1.2.13). Catalysed by fructose-bisphosphate aldolase, class I: lpa_00720.
9. From the product of step 7: D-Erythrose 4-phosphate + D-Fructose 6-phosphate => Sedoheptulose 7-phosphate + D-Glyceraldehyde 3-phosphate. Reaction R08575. No gene is listed for this step.
10. From the product of step 8: Sedoheptulose 1,7-bisphosphate => Sedoheptulose 7-phosphate. Reaction R01845. No gene is listed for this step.
11. Sedoheptulose 7-phosphate + D-Glyceraldehyde 3-phosphate <=> D-Ribose 5-phosphate + D-Xylulose 5-phosphate (R01641, EC 2.2.1.1). Catalysed by transketolase: tktA.
12. D-Ribose 5-phosphate <=> D-Ribulose 5-phosphate (R01056, EC 5.3.1.6). Catalysed by ribose 5-phosphate isomerase A: rpiA (lpa_00141).
13. From the product of step 11: D-Xylulose 5-phosphate => D-Ribulose 5-phosphate. D-Ribulose 5-phosphate <=> D-Xylulose 5-phosphate (R01529, EC 5.1.3.1). Catalysed by ribulose-phosphate 3-epimerase: rpe (lpa_01042).
14. D-Ribulose 5-phosphate => D-Ribulose 1,5-bisphosphate. Reaction R01523. No gene is listed for this step.

Further reactions
- (S)-Malate <=> Pyruvate + CO2. (S)-Malate + NADP+ <=> Pyruvate + CO2 + NADPH + H+ (R00216, EC 1.1.1.40). Catalysed by malate dehydrogenase (oxaloacetate-decarboxylating)(NADP+): sfcA (lpa_01017).

Modules complete in this genome
- CAM (Crassulacean acid metabolism), dark (M00168)
